Pathway: Microbial metabolism in diverse environments - Buchnera aphidicola JF98 (Acyrthosiphon pisum)
KEGG pathway baw01120
Organism: Buchnera aphidicola JF98 (Acyrthosiphon pisum) (Prokaryotes > Bacteria > Enterobacteria > Buchnera)
Projected from a reference pathway through KEGG orthologs, so not all of it need apply to this organism.
Class: Pathway map

Pentose phosphate pathway (Pentose phosphate cycle) (module M00004, partly present)
Step 1: beta-D-Glucose 6-phosphate <=> D-Glucono-1,5-lactone 6-phosphate. Reaction R02736 or R10907. No gene is listed for this step.
Step 2: D-Glucono-1,5-lactone 6-phosphate <=> 6-Phospho-D-gluconate. D-Glucono-1,5-lactone 6-phosphate + H2O <=> 6-Phospho-D-gluconate (R02035, EC 3.1.1.31). Catalysed by 6-phosphogluconolactonase: CWU_01905.
Step 3: 6-Phospho-D-gluconate <=> D-Ribulose 5-phosphate. Reaction R01528 or R10221. No gene is listed for this step.
Step 4: D-Ribulose 5-phosphate <=> D-Xylulose 5-phosphate (R01529, EC 5.1.3.1). Catalysed by ribulose-phosphate 3-epimerase: CWU_03480.
Step 5: From the product of step 3: D-Ribulose 5-phosphate <=> D-Ribose 5-phosphate. D-Ribose 5-phosphate <=> D-Ribulose 5-phosphate (R01056, EC 5.3.1.6). Catalysed by ribose 5-phosphate isomerase A: CWU_02665.
Step 6: D-Ribose 5-phosphate + D-Xylulose 5-phosphate <=> Sedoheptulose 7-phosphate + D-Glyceraldehyde 3-phosphate. Sedoheptulose 7-phosphate + D-Glyceraldehyde 3-phosphate <=> D-Ribose 5-phosphate + D-Xylulose 5-phosphate (R01641, EC 2.2.1.1). Catalysed by transketolase: CWU_00575.
Step 7: Sedoheptulose 7-phosphate + D-Glyceraldehyde 3-phosphate <=> D-Erythrose 4-phosphate + D-Fructose 6-phosphate. Reaction R08575. No gene is listed for this step.
Step 8: D-Erythrose 4-phosphate + D-Xylulose 5-phosphate <=> D-Fructose 6-phosphate + D-Glyceraldehyde 3-phosphate. D-Fructose 6-phosphate + D-Glyceraldehyde 3-phosphate <=> D-Erythrose 4-phosphate + D-Xylulose 5-phosphate (R01067, EC 2.2.1.1). Catalysed by transketolase: CWU_00575.
Step 9: D-Fructose 6-phosphate <=> alpha-D-Glucose 6-phosphate. alpha-D-Glucose 6-phosphate <=> D-Fructose 6-phosphate (R13199, EC 5.3.1.9). Catalysed by glucose-6-phosphate isomerase: pgi (CWU_03695).
Step 10: alpha-D-Glucose 6-phosphate <=> beta-D-Glucose 6-phosphate (R02739, EC 5.3.1.9). Catalysed by glucose-6-phosphate isomerase: pgi.

Further reactions
  3-Phospho-D-glyceroyl phosphate <=> D-Glyceraldehyde 3-phosphate. D-Glyceraldehyde 3-phosphate + Orthophosphate + NAD+ <=> 3-Phospho-D-glyceroyl phosphate + NADH + H+ (R01061, EC 1.2.1.12). Catalysed by glyceraldehyde 3-phosphate dehydrogenase (phosphorylating): CWU_01935.
  D-Glyceraldehyde 3-phosphate <=> Glycerone phosphate (R01015, EC 5.3.1.1). Catalysed by triosephosphate isomerase (TIM): tpiA (CWU_01990).
  Glycine <=> L-Serine. 5,10-Methylenetetrahydrofolate + Glycine + H2O <=> Tetrahydrofolate + L-Serine (R00945, EC 2.1.2.1). Catalysed by glycine hydroxymethyltransferase: glyA (CWU_01885).
  2-Phospho-D-glycerate <=> Phosphoenolpyruvate. 2-Phospho-D-glycerate <=> Phosphoenolpyruvate + H2O (R00658, EC 4.2.1.11). Catalysed by enolase 1/2/3: eno (CWU_02690).
  Acetate <=> Acetyl phosphate. ATP + Acetate <=> ADP + Acetyl phosphate (R00315, EC 2.7.2.1). Catalysed by acetate kinase: CWU_01135.
  5,10-Methylenetetrahydrofolate <=> 5-Methyltetrahydrofolate. 5-Methyltetrahydrofolate + NAD+ <=> 5,10-Methylenetetrahydrofolate + NADH + H+ (R07168, EC 1.5.1.54). Catalysed by methylenetetrahydrofolate reductase (NADH): metF (CWU_00255).
  Sulfate <=> Adenylyl sulfate. ATP + Sulfate <=> Diphosphate + Adenylyl sulfate (R00529, EC 2.7.7.4). Catalysed by sulfate adenylyltransferase subunit 2: CWU_02745.
  Adenylyl sulfate <=> 3'-Phosphoadenylyl sulfate. ATP + Adenylyl sulfate <=> ADP + 3'-Phosphoadenylyl sulfate (R00509, EC 2.7.1.25). Catalysed by adenylylsulfate kinase: CWU_02730.
  3'-Phosphoadenylyl sulfate <=> Sulfite. Thioredoxin + 3'-Phosphoadenylyl sulfate <=> Thioredoxin disulfide + Sulfite + Adenosine 3',5'-bisphosphate (R02021, EC 1.8.4.8). Catalysed by phosphoadenosine phosphosulfate reductase: CWU_02760.
  Sulfite <=> Hydrogen sulfide. Hydrogen sulfide + 3 NADP+ + 3 H2O <=> Sulfite + 3 NADPH + 3 H+ (R00858, EC 1.8.1.2). Catalysed by sulfite reductase (NADPH) hemoprotein beta-component: CWU_02770.
  Pyruvate <=> Phosphoenolpyruvate. ATP + Pyruvate <=> ADP + Phosphoenolpyruvate (R00200, EC 2.7.1.40). Catalysed by pyruvate kinase: CWU_02085.
  Pyruvate <=> Acetyl-CoA. Pyruvate + CoA + NAD+ <=> Acetyl-CoA + CO2 + NADH + H+ (R00209, EC 1.2.1.104). Catalysed by dihydrolipoyl dehydrogenase: CWU_01325; pyruvate dehydrogenase E2 component (dihydrolipoyllysine-residue acetyltransferase): CWU_01320.
  2-Oxoglutarate <=> Succinyl-CoA. 2-Oxoglutarate + CoA + NAD+ <=> Succinyl-CoA + CO2 + NADH + H+ (R08549, EC 1.2.1.105). Catalysed by 2-oxoglutarate dehydrogenase E1 component: sucA (CWU_01955); dihydrolipoyl dehydrogenase: CWU_01325; 2-oxoglutarate dehydrogenase E2 component (dihydrolipoamide succinyltransferase): CWU_01960.
  Porphobilinogen <=> Hydroxymethylbilane. 4 Porphobilinogen + H2O <=> Hydroxymethylbilane + 4 Ammonia (R00084, EC 2.5.1.61). Catalysed by hydroxymethylbilane synthase: hemC (CWU_03810).
  Hydroxymethylbilane <=> Uroporphyrinogen III. Hydroxymethylbilane <=> Uroporphyrinogen III + H2O (R03165, EC 4.2.1.75). Catalysed by uroporphyrinogen-III synthase: CWU_03820.
  Uroporphyrinogen III <=> Precorrin 2. 2 S-Adenosyl-L-methionine + Uroporphyrinogen III <=> 2 S-Adenosyl-L-homocysteine + Precorrin 2 (R03194, EC 2.1.1.107). Catalysed by uroporphyrin-III C-methyltransferase / precorrin-2 dehydrogenase / sirohydrochlorin ferrochelatase: CWU_02750.
  Precorrin 2 <=> Sirohydrochlorin. Precorrin 2 + NAD+ <=> Sirohydrochlorin + NADH + H+ (R03947, EC 1.3.1.76). Catalysed by uroporphyrin-III C-methyltransferase / precorrin-2 dehydrogenase / sirohydrochlorin ferrochelatase: CWU_02750.
  D-Ribose 5-phosphate <=> 5-Phospho-alpha-D-ribose 1-diphosphate. ATP + D-Ribose 5-phosphate <=> AMP + 5-Phospho-alpha-D-ribose 1-diphosphate (R01049, EC 2.7.6.1). Catalysed by ribose-phosphate pyrophosphokinase: CWU_01100.
  L-Serine <=> O-Acetyl-L-serine. L-Serine + Acetyl-CoA <=> O-Acetyl-L-serine + CoA (R00586, EC 2.3.1.30). Catalysed by serine O-acetyltransferase: CWU_00300.
  Hydrogen sulfide + O-Acetyl-L-serine <=> Acetate + L-Cysteine. O-Acetyl-L-serine + Hydrogen sulfide <=> L-Cysteine + Acetate (R00897, EC 2.5.1.47). Catalysed by cysteine synthase: CWU_00390.
  L-Serine <=> 5,10-Methylenetetrahydromethanopterin. L-Serine + 5,6,7,8-Tetrahydromethanopterin <=> 5,10-Methylenetetrahydromethanopterin + Glycine + H2O (R09099, EC 2.1.2.1). Catalysed by glycine hydroxymethyltransferase: glyA.
  2-Phospho-D-glycerate <=> 3-Phospho-D-glycerate (R01518, EC 5.4.2.11). Catalysed by 2,3-bisphosphoglycerate-dependent phosphoglycerate mutase: gpmA (CWU_01965).
  alpha-D-Glucose 6-phosphate <=> beta-D-Fructose 6-phosphate (R02740, EC 5.3.1.9). Catalysed by glucose-6-phosphate isomerase: pgi.
  L-Aspartate 4-semialdehyde <=> (2S,4S)-4-Hydroxy-2,3,4,5-tetrahydrodipicolinate. L-Aspartate 4-semialdehyde + Pyruvate <=> (2S,4S)-4-Hydroxy-2,3,4,5-tetrahydrodipicolinate + H2O (R10147, EC 4.3.3.7). Catalysed by 4-hydroxy-tetrahydrodipicolinate synthase: CWU_00590.
  O-Phospho-L-homoserine <=> L-Threonine. O-Phospho-L-homoserine + H2O <=> L-Threonine + Orthophosphate (R01466, EC 4.2.3.1). Catalysed by threonine synthase: CWU_01240.
  N-Succinyl-LL-2,6-diaminoheptanedioate <=> LL-2,6-Diaminoheptanedioate. N-Succinyl-LL-2,6-diaminoheptanedioate + H2O <=> Succinate + LL-2,6-Diaminoheptanedioate (R02734, EC 3.5.1.18). Catalysed by succinyl-diaminopimelate desuccinylase: CWU_00580.
  LL-2,6-Diaminoheptanedioate <=> meso-2,6-Diaminoheptanedioate (R02735, EC 5.1.1.7). Catalysed by diaminopimelate epimerase: dapF (CWU_03800).
  2,3,4,5-Tetrahydrodipicolinate <=> (2S,4S)-4-Hydroxy-2,3,4,5-tetrahydrodipicolinate. 2,3,4,5-Tetrahydrodipicolinate + NAD+ + H2O <=> (2S,4S)-4-Hydroxy-2,3,4,5-tetrahydrodipicolinate + NADH + H+ (R04198, EC 1.17.1.8). Catalysed by 4-hydroxy-tetrahydrodipicolinate reductase: CWU_00945.
  2,3,4,5-Tetrahydrodipicolinate <=> (2S,4S)-4-Hydroxy-2,3,4,5-tetrahydrodipicolinate. 2,3,4,5-Tetrahydrodipicolinate + NADP+ + H2O <=> (2S,4S)-4-Hydroxy-2,3,4,5-tetrahydrodipicolinate + NADPH + H+ (R04199, EC 1.17.1.8). Catalysed by 4-hydroxy-tetrahydrodipicolinate reductase: CWU_00945.

Other genes on the map
  CWU_03885: ferredoxin 2fe-2s [K04755]
